One subsystem of E. coli iJR904 (bioasp/meneco-pp), a genome-scale metabolic model of an organism or community that the file does not name: 71 reactions.
The model file names no subsystems; reactions are grouped by the subsystem or pathway that their identifiers have in BiGG, VMH, KEGG or MetaCyc, so a group may be only a fragment of its pathway.

1. Enterobacterial common antigen transferase (flippase, cytoplasm to periplasm)
   Undecaprenyl-diphospho N-acetylglucosamine-N-acetylmannosaminuronate-N-acetamido-4,6-dideoxy-D-galactose [cytosol] → Undecaprenyl-diphospho N-acetylglucosamine-N-acetylmannosaminuronate-N-acetamido-4,6-dideoxy-D-galactose [periplasm]

2. Enterobacterial common antigen polymerase (periplasm)
   2 Undecaprenyl-diphospho N-acetylglucosamine-N-acetylmannosaminuronate-N-acetamido-4,6-dideoxy-D-galactose → Undecaprenyl diphosphate + H+ + (enterobacterial common antigen)x2 undecaprenyl-diphosphate  (periplasm)

3. Enterobacterial common antigen polymerase (periplasm)
   (enterobacterial common antigen)x2 undecaprenyl-diphosphate + Undecaprenyl-diphospho N-acetylglucosamine-N-acetylmannosaminuronate-N-acetamido-4,6-dideoxy-D-galactose → (enterobacterial common antigen)x3 undecaprenyl-diphosphate + Undecaprenyl diphosphate + H+  (periplasm)

4. Enterobacterial common antigen polymerase (periplasm)
   (enterobacterial common antigen)x3 undecaprenyl-diphosphate + Undecaprenyl-diphospho N-acetylglucosamine-N-acetylmannosaminuronate-N-acetamido-4,6-dideoxy-D-galactose → (enterobacterial common antigen)x4 undecaprenyl-diphosphate + Undecaprenyl diphosphate + H+  (periplasm)

5. Enterobacterial common antigen (x4) O-antigen ligase (periplasm)
   Core oligosaccharide lipid A + (enterobacterial common antigen)x4 undecaprenyl-diphosphate → (enterobacterial common antigen)x4 core oligosaccharide lipid A + Undecaprenyl diphosphate + H+  (periplasm)

6. Enterobacterial common antigen (x4) core oligosaccharide lipid A transport via ABC system (periplasm to extracellular)
   ATP C10H12N5O13P3 [cytosol] + H2O [cytosol] + (enterobacterial common antigen)x4 core oligosaccharide lipid A [periplasm] → ADP C10H12N5O10P2 [cytosol] + H+ [cytosol] + Phosphate [cytosol] + (enterobacterial common antigen)x4 core oligosaccharide lipid A [extraorganism]

7. Lipid A core kinase (periplasm)
   Core oligosaccharide lipid A + Undecaprenyl diphosphate → Undecaprenyl phosphate + Core oligosaccharide lipid A diphosphate  (periplasm)

8. Core oligosaccharide lipid A diphosphate transport via ABC system (periplasm to extracellular)
   ATP C10H12N5O13P3 [cytosol] + H2O [cytosol] + Core oligosaccharide lipid A diphosphate [periplasm] → ADP C10H12N5O10P2 [cytosol] + H+ [cytosol] + Core oligosaccharide lipid A diphosphate [extraorganism] + Phosphate [cytosol]

9. Undecaprenyl phosphate transport (cytoplasm to periplasm)
   Undecaprenyl phosphate [periplasm] → Undecaprenyl phosphate [cytosol]

10. Undecaprenyl phosphate-L-Ara4FN transferase
   Undecaprenyl phosphate + Uridine 5''-diphospho-{beta}-4-deoxy-4-formamido-L-arabinose → Undecaprenyl phosphate-4-amino-4-formyl-L-arabinose + UDP C9H11N2O12P2  (cytosol)

11. Undecaprenyl phosphate-L-Ara4FN formylase
   H2O + Undecaprenyl phosphate-4-amino-4-formyl-L-arabinose → Undecaprenyl phosphate-4-amino-4-deoxy-L-arabinose + Formate  (cytosol)

12. Transport (cytoplasm to periplasm)
   Undecaprenyl phosphate-4-amino-4-deoxy-L-arabinose [cytosol] → Undecaprenyl phosphate-4-amino-4-deoxy-L-arabinose [periplasm]

13. LA4NTpp
   Core oligosaccharide lipid A + Undecaprenyl phosphate-4-amino-4-deoxy-L-arabinose → 4-Amino-4-deoxy-L-arabinose modified core oligosaccharide lipid A + Undecaprenyl phosphate  (periplasm)

14. Arabinose modified core oligosaccharide lipid A transport via ABC system (periplasm to extracellular)
   ATP C10H12N5O13P3 [cytosol] + H2O [cytosol] + 4-Amino-4-deoxy-L-arabinose modified core oligosaccharide lipid A [periplasm] → ADP C10H12N5O10P2 [cytosol] + H+ [cytosol] + 4-Amino-4-deoxy-L-arabinose modified core oligosaccharide lipid A [extraorganism] + Phosphate [cytosol]

15. KDO(2)-lipid IV A transport via ABC system (periplasm to extracellular)
   ATP C10H12N5O13P3 [cytosol] + H2O [cytosol] + KDO(2)-lipid IV(A) [periplasm] → ADP C10H12N5O10P2 [cytosol] + H+ [cytosol] + KDO(2)-lipid IV(A) [extraorganism] + Phosphate [cytosol]

16. 3-deoxy -D-manno-octulosonic -acid 8-phosphate synthase, EC 2.5.1.55
   D-Arabinose 5-phosphate + H2O + Phosphoenolpyruvate → 3-Deoxy-D-manno-octulosonate 8-phosphate + Phosphate  (cytosol)

17. 3-deoxy-manno-octulosonate-8-phosphatase, EC 3.1.3.45
   H2O + 3-Deoxy-D-manno-octulosonate 8-phosphate → Phosphate + 3-Deoxy-D-manno-2-octulosonate  (cytosol)

18. 3-deoxy-manno-octulosonate cytidylyltransferase, EC 2.7.7.38
   CTP C9H12N3O14P3 + 3-Deoxy-D-manno-2-octulosonate → CMP-3-deoxy-D-manno-octulosonate + Diphosphate  (cytosol)

19. 3-deoxy-D-manno-octulosonic acid transferase, EC 2.4.99.12
   CMP-3-deoxy-D-manno-octulosonate + 2,3,2'3'-Tetrakis(beta-hydroxymyristoyl)-D-glucosaminyl-1,6-beta-D-glucosamine 1,4'-bisphosphate → H+ + KDO-lipid IV(A) + CMP C9H12N3O8P  (cytosol)

20. 3-deoxy-D-manno-octulosonic acid transferase, EC 2.4.99.13
   CMP-3-deoxy-D-manno-octulosonate + KDO-lipid IV(A) → H+ + KDO(2)-lipid IV(A) + CMP C9H12N3O8P  (cytosol)

21. Endotoxin Synthesis (lauroyl transferase), EC 2.3.1.241
   Dodecanoyl-ACP (n-C12:0ACP) + KDO(2)-lipid IV(A) → ACP + KDO(2)-lipid IV(A) with laurate  (cytosol)

22. UDP-N-acetylglucosamine acyltransferase, EC 2.3.1.129
   (R)-3-Hydroxytetradecanoyl-[acyl-carrier protein] + UDP-N-acetyl-D-glucosamine ⇌ UDP-3-O-(3-hydroxytetradecanoyl)-N-acetylglucosamine + ACP  (cytosol)

23. UDP-3-O-acetylglucosamine deacetylase, EC 3.5.1.108
   H2O + UDP-3-O-(3-hydroxytetradecanoyl)-N-acetylglucosamine → Acetate + UDP-3-O-(3-hydroxytetradecanoyl)-D-glucosamine  (cytosol)

24. UDP-3-O-(3-hydroxymyristoyl)glucosamine acyltransferase, EC 2.3.1.191
   (R)-3-Hydroxytetradecanoyl-[acyl-carrier protein] + UDP-3-O-(3-hydroxytetradecanoyl)-D-glucosamine → H+ + UDP-2,3-bis(3-hydroxytetradecanoyl)glucosamine + ACP  (cytosol)

25. Lipid A disaccaride synthase, EC 2.4.1.182
   2,3-Bis(3-hydroxytetradecanoyl)-beta-D-glucosaminyl 1-phosphate + UDP-2,3-bis(3-hydroxytetradecanoyl)glucosamine → H+ + Lipid A Disaccharide + UDP C9H11N2O12P2  (cytosol)

26. Tetraacyldisaccharide 4'kinase, EC 2.7.1.130
   ATP C10H12N5O13P3 + Lipid A Disaccharide → ADP C10H12N5O10P2 + 2,3,2'3'-Tetrakis(beta-hydroxymyristoyl)-D-glucosaminyl-1,6-beta-D-glucosamine 1,4'-bisphosphate + H+  (cytosol)

27. UDP-sugar hydrolase, EC 3.6.1.54
   H2O + UDP-2,3-bis(3-hydroxytetradecanoyl)glucosamine → 2,3-Bis(3-hydroxytetradecanoyl)-beta-D-glucosaminyl 1-phosphate + 2 H+ + UMP C9H11N2O9P  (cytosol)

28. Endotoxin Synthesis (myristoyl transferase), EC 2.3.1.243
   KDO(2)-lipid IV(A) with laurate + Myristoyl-ACP (n-C14:0ACP) → KDO(2)-lipid (A) + ACP  (cytosol)

29. Heptosyltransferase I (LPS core synthesis), EC 2.4
   adphep-LD + KDO(2)-lipid (A) → ADP C10H12N5O10P2 + H+ + Heptosyl-kdo2-lipidA  (cytosol)

30. Heptosyltransferase II (LPS core synthesis), EC 2
   adphep-LD + Heptosyl-kdo2-lipidA → ADP C10H12N5O10P2 + H+ + Heptosyl-heptosyl-kdo2-lipidA  (cytosol)

31. LPS heptose kinase I (LPS core synthesis)
   ATP C10H12N5O13P3 + Heptosyl-heptosyl-kdo2-lipidA → ADP C10H12N5O10P2 + H+ + Phospho-heptosyl-heptosyl-kdo2-lipidA  (cytosol)

32. Heptosyltransferase III (LPS core synthesis)
   adphep-LD + Phospho-heptosyl-heptosyl-kdo2-lipidA → ADP C10H12N5O10P2 + H+ + Heptosyl-phospho-heptosyl-heptosyl-kdo2-lipidA  (cytosol)

33. LPS heptose kinase II (LPS core synthesis)
   ATP C10H12N5O13P3 + Heptosyl-phospho-heptosyl-heptosyl-kdo2-lipidA → ADP C10H12N5O10P2 + Phospho-heptosyl-phospho-heptosyl-heptosyl-kdo2-lipidA + H+  (cytosol)

34. 3-deoxy-D-manno-octulosonic acid transferase III (LPS core biosynthesis)
   CMP-3-deoxy-D-manno-octulosonate + Phospho-heptosyl-phospho-heptosyl-heptosyl-kdo2-lipidA → H+ + Kdo-phospho-heptosyl-phospho-heptosyl-heptosyl-kdo2-lipidA + CMP C9H12N3O8P  (cytosol)

35. Rhamnosyltransferase I (LPS core biosynthesis)
   DTDP-L-rhamnose + Kdo-phospho-heptosyl-phospho-heptosyl-heptosyl-kdo2-lipidA → H+ + Inner core oligosaccharide lipid A (E coli) + DTDP C10H13N2O11P2  (cytosol)

36. Glucosyltransferase I (LPS core synthesis)
   Inner core oligosaccharide lipid A (E coli) + UDPglucose → H+ + UDP C9H11N2O12P2 + Glucosyl-inner core oligosaccharide lipid A  (cytosol)

37. Galactosyltransferase I (LPS core synthesis)
   Glucosyl-inner core oligosaccharide lipid A + UDPglucose → H+ + Galactosyl-glucosyl-inner core oligosaccharide lipid A + UDP C9H11N2O12P2  (cytosol)

38. Glucosyltransferase II (LPS core synthesis)
   Galactosyl-glucosyl-inner core oligosaccharide lipid A + UDPglucose → H+ + Glucosyl-galactosyl-glucosyl-inner core oligosaccharide lipid A + UDP C9H11N2O12P2  (cytosol)

39. Glucosyltransferase III (LPS core synthesis)
   Glucosyl-galactosyl-glucosyl-inner core oligosaccharide lipid A + UDPglucose → H+ + Glucosyl-glucosyl-galactosyl-glucosyl-inner core oligosaccharide lipid A + UDP C9H11N2O12P2  (cytosol)

40. Heptosyltransferase IV (LPS core synthesis), EC 2.4.1.56
   adphep-LD + Glucosyl-glucosyl-galactosyl-glucosyl-inner core oligosaccharide lipid A → ADP C10H12N5O10P2 + H+ + Core oligosaccharide lipid A  (cytosol)

41. Core oligosaccharide lipid A transport via ABC system (periplasm)
   ATP C10H12N5O13P3 [cytosol] + Core oligosaccharide lipid A [cytosol] + H2O [cytosol] → ADP C10H12N5O10P2 [cytosol] + H+ [cytosol] + Core oligosaccharide lipid A [periplasm] + Phosphate [cytosol]

42. Core oligosaccharide lipid A transport via ABC system (periplasm to extracellular)
   ATP C10H12N5O13P3 [cytosol] + H2O [cytosol] + Core oligosaccharide lipid A [periplasm] → ADP C10H12N5O10P2 [cytosol] + H+ [cytosol] + Core oligosaccharide lipid A [extraorganism] + Phosphate [cytosol]

43. Core oligosaccharide lipid A:hexadecanoate transferase (n-C16:0) (extracellular membrane)
   Core oligosaccharide lipid A + H+ + Hexadecanoate (n-C16:0) → Hepta-acylated core oligosaccharide lipid A (E. coli) + H2O  (extraorganism)

44. O16 anitgen (x4) ligase (periplasm)
   Core oligosaccharide lipid A + (O16 antigen)x4 undecaprenyl diphosphate → Undecaprenyl diphosphate + (O16 antigen)x4 core oligosaccharide lipid A + H+  (periplasm)

45. O16 antigen (x4) core oligosaccharide lipid A transport via ABC system (periplasm to extracellular)
   ATP C10H12N5O13P3 [cytosol] + H2O [cytosol] + (O16 antigen)x4 core oligosaccharide lipid A [periplasm] → (O16 antigen)x4 core oligosaccharide lipid A [extraorganism] + ADP C10H12N5O10P2 [cytosol] + H+ [cytosol] + Phosphate [cytosol]

46. Lipid A transport via ABC system (periplasm)
   ATP C10H12N5O13P3 [cytosol] + H2O [cytosol] + KDO(2)-lipid (A) [cytosol] → ADP C10H12N5O10P2 [cytosol] + KDO(2)-lipid (A) [periplasm] + H+ [cytosol] + Phosphate [cytosol]

47. Lipid A transport via ABC system (periplasm to extracellular)
   ATP C10H12N5O13P3 [cytosol] + H2O [cytosol] + KDO(2)-lipid (A) [periplasm] → ADP C10H12N5O10P2 [cytosol] + H+ [cytosol] + KDO(2)-lipid (A) [extraorganism] + Phosphate [cytosol]

48. Lipid A:hexadecanoate transferase (n-C16:0) (extracellular membrane)
   H+ + Hexadecanoate (n-C16:0) + KDO(2)-lipid (A) → Hepta-acylated KDO(2)-lipid (A) + H2O  (extraorganism)

49. Phosphoethanolamine transferase (c-C16:1)
   KDO(2)-lipid (A) + Phosphatidylethanolamine (dihexadec-9enoyl, n-C16:1) → 1,2-Diacyl-sn-glycerol (dihexadec-9-enoyl, n-C16:1) + Phosphoethanolamine KDO(2)-lipid (A)  (periplasm)

50. Phosphoethanolamine lipid A transport via ABC system (periplasm to extracellular)
   ATP C10H12N5O13P3 [cytosol] + H2O [cytosol] + Phosphoethanolamine KDO(2)-lipid (A) [periplasm] → Phosphoethanolamine KDO(2)-lipid (A) [extraorganism] + ADP C10H12N5O10P2 [cytosol] + H+ [cytosol] + Phosphate [cytosol]

51. Phosphoethanolamine transferase (c-C16:1)
   KDO(2)-lipid (A) + Phosphatidylethanolamine (dioctadec-11-enoyl, n-C18:1) → Phosphoethanolamine KDO(2)-lipid (A) + 1,2-Diacyl-sn-glycerol (dioctadec-11-enoyl, n-C18:1)  (periplasm)

52. Endotoxin Synthesis (palmitoleoyl ACP)
   Cis-hexadec-9-enoyl-[acyl-carrier protein] (n-C16:1) + KDO(2)-lipid IV(A) → ACP + KDO(2)-lipid IV(A) with palmitoleoyl  (cytosol)

53. Endotoxin Synthesis (myristoyl transferase)
   KDO(2)-lipid IV(A) with palmitoleoyl + Myristoyl-ACP (n-C14:0ACP) → Cold adapted KDO(2)-lipid (A) + ACP  (cytosol)

54. Lipid (cold) A transport via ABC system (periplasm)
   ATP C10H12N5O13P3 [cytosol] + H2O [cytosol] + Cold adapted KDO(2)-lipid (A) [cytosol] → ADP C10H12N5O10P2 [cytosol] + H+ [cytosol] + Cold adapted KDO(2)-lipid (A) [periplasm] + Phosphate [cytosol]

55. Cold lipid A transport via ABC system (periplasm to extracellular)
   ATP C10H12N5O13P3 [cytosol] + H2O [cytosol] + Cold adapted KDO(2)-lipid (A) [periplasm] → ADP C10H12N5O10P2 [cytosol] + H+ [cytosol] + Phosphate [cytosol] + Cold adapted KDO(2)-lipid (A) [extraorganism]

56. Rhamanosyl-N-acetylglucosamyl-undecaprenyl diphosphate O-acetyltransferase (LPS O16 antigen biosynthesis)
   Acetyl-CoA + Rhamanosyl-N-acetylglucosamyl-undecaprenyl diphosphate → O-acetyl-rhamanosyl-N-acetylglucosamyl-undecaprenyl diphosphate + CoA  (cytosol)

57. Glucosyltransferase I (LPS O16 antigen biosynthesis)
   O-acetyl-rhamanosyl-N-acetylglucosamyl-undecaprenyl diphosphate + UDPglucose → H+ + Glucosyl-O-acetyl-rhamanosyl-N-acetylglucosamyl-undecaprenyl diphosphate + UDP C9H11N2O12P2  (cytosol)

58. Galactofuranosyltransferase (LPS O16 antigen biosynthesis)
   Glucosyl-O-acetyl-rhamanosyl-N-acetylglucosamyl-undecaprenyl diphosphate + UDP-D-galacto-1,4-furanose → H+ + Galactofuranosyl-glucosyl-O-acetyl-rhamanosyl-N-acetylglucosamyl-undecaprenyl diphosphate + UDP C9H11N2O12P2  (cytosol)

59. Glucosyltransferase II (LPS O16 antigen biosynthesis)
   Galactofuranosyl-glucosyl-O-acetyl-rhamanosyl-N-acetylglucosamyl-undecaprenyl diphosphate + UDPglucose → H+ + O16 antigen undecaprenyl diphosphate + UDP C9H11N2O12P2  (cytosol)

60. O16 antigen (flippase, cytoplasm to periplasm)
   O16 antigen undecaprenyl diphosphate [cytosol] → O16 antigen undecaprenyl diphosphate [periplasm]

61. O16 antigen polymerase (periplasm)
   2 O16 antigen undecaprenyl diphosphate → (O16 antigen)x2 undecaprenyl diphosphate + Undecaprenyl diphosphate + H+  (periplasm)

62. O16 antigen polymerase (periplasm)
   (O16 antigen)x2 undecaprenyl diphosphate + O16 antigen undecaprenyl diphosphate → (O16 antigen)x3 undecaprenyl diphosphate + Undecaprenyl diphosphate + H+  (periplasm)

63. O16 antigen polymerase (periplasm)
   (O16 antigen)x3 undecaprenyl diphosphate + O16 antigen undecaprenyl diphosphate → Undecaprenyl diphosphate + (O16 antigen)x4 undecaprenyl diphosphate + H+  (periplasm)

64. Sedoheptulose 7-phosphate isomerase, EC 5.3.1.28
   Sedoheptulose 7-phosphate → D-Glycero-D-manno-heptose 7-phosphate  (cytosol)

65. D-glycero-D-manno-heptose 7-phosphate kinase
   ATP C10H12N5O13P3 + D-Glycero-D-manno-heptose 7-phosphate → ADP C10H12N5O10P2 + H+ + D-Glycero-D-manno-heptose 1,7-bisphosphate  (cytosol)

66. D-glycero-D-manno-heptose 1,7-bisphosphate phosphatase
   D-Glycero-D-manno-heptose 1,7-bisphosphate + H2O → D-Glycero-D-manno-heptose 1-phosphate + Phosphate  (cytosol)

67. D-glycero-D-manno-hepose 1-phosphate adenyltransferase, EC 2.7.7.70
   ATP C10H12N5O13P3 + D-Glycero-D-manno-heptose 1-phosphate + H+ → Diphosphate + adphep-DD  (cytosol)

68. ADP-D-glycero-D-manno-heptose epimerase, EC 5.1.3.20
   adphep-DD → adphep-LD  (cytosol)

69. UDP-glucuronate C-4'' decarboxylase, EC 1.1.1.305
   NAD+ + UDP-D-glucuronate → CO2 + UDP-4-keto-pyranose + NADH  (cytosol)

70. UDP-4''-ketopentose:UDP-4-amino-4-deoxy-L-arabinose aminotransferase, EC 2.6.1.87
   glu-L + UDP-4-keto-pyranose ⇌ Uridine 5''-diphospho-{beta}-4-deoxy-4-amino-L-arabinose + 2-Oxoglutarate  (cytosol)

71. UDP-L-Ara4N formyltransferase, EC 2.1.2.13
   10-Formyltetrahydrofolate + Uridine 5''-diphospho-{beta}-4-deoxy-4-amino-L-arabinose → H+ + Uridine 5''-diphospho-{beta}-4-deoxy-4-formamido-L-arabinose + 5,6,7,8-Tetrahydrofolate  (cytosol)

Subsystem: Lipopolysaccharide Biosynthesis / Recycling